One subsystem of SRR9205534.asm1 (Gibbons-Lab/2021_microbiome_course_data), a genome-scale metabolic model of an organism or community that the file does not name: 3 reactions and 1 gene.
The model file names no subsystems; reactions are grouped by the subsystem or pathway that their identifiers have in BiGG, VMH, KEGG or MetaCyc, so a group may be only a fragment of its pathway.

reaction | equation | compartment | EC | gene rule | PMID
Cysteine racemase | L-Cysteine <=> D-Cysteine | cytosol | - | k141_53_41 | -
Methionine racemase | L-Methionine <=> D-Methionine | cytosol | - | k141_53_41 | -
D Amino acid dehydrogenase  D met | FAD + H2O + D-Methionine => 2-keto-4-methylthiobutyrate + FADH2 + Ammonium | cytosol | - | - | -

Subsystem: Alternate Carbon and Nitrogen source, D Amino acids Metabolism